33025.13 (emmamglass/ProbioticsAndWomensHealth): Benzoate degradation
Organism: Phascolarctobacterium faecium
7 reactions and 12 genes.
The model file names no subsystems; reactions are grouped by the subsystem or pathway that their identifiers have in BiGG, VMH, KEGG or MetaCyc, so a group may be only a fragment of its pathway.
The model names genes by KEGG entries, such as vbc:C5Q97_18630. These are probably homologs, not this organism's own genes.

- 4-Carboxymuconolactone + H+ => 3-oxoadipate-enol-lactone + CO2 in the cytosol. 4-Carboxymuconolactone carboxy-lyase (EC 4.1.1.44), encoded by vbc:C5Q97_18630 or pfac:PFJ30894_00157 or arf:AR1Y2_2158 or pfac:PFJ30894_01831 or pfac:PFJ30894_00450 or bfs:BF9343_2051 or rsc:RCFBP_11121 or bxe:Bxe_B1954.
- 4-Carboxy-4-hydroxy-2-oxoadipate <=> 4-Oxalomesaconate + H2O in the cytosol. 2-Hydroxy-4-oxobutane-1,2,4-tricarboxylate 2,3-hydro-lyase (EC 4.2.1.83), encoded by pse:NH8B_3548.
- Catechol + O2 => 2-Hydroxymuconic semialdehyde + H+ in the cytosol. Catechol:oxygen 2,3-oxidoreductase(decyclizing) (EC 1.13.11.2), encoded by bson:S101395_01053.
- 3-Sulfocatechol + H2O + O2 => 2 H+ + Sulfite + 2-Hydroxymuconate in the cytosol. 2,3-dihydroxybenzenesulfonate 2,3-dioxygenase (EC 1.13.11.2), encoded by bson:S101395_01053.
- 2-Hydroxymuconate <=> 4-Oxalocrotonate in the cytosol. 4-oxalocrotonate tautomerase (EC 5.3.2.-, 5.3.2.6), encoded by pfac:PFJ30894_00482.
- Parapyruvate <=> 2 Pyruvate in the cytosol. 4-Hydroxy-4-Methyl-2-Oxoglutarate Pyruvate-Lyase (Pyruvate-Forming) (EC 4.1.3.17), encoded by rpj:N234_26325.
- 4-Carboxy-4-hydroxy-2-oxoadipate <=> Pyruvate + Oxaloacetate in the cytosol. 4-Carboxy-4-Hydroxy-2-Oxoadipate Oxaloacetate-Lyase (Pyruvate-Forming) (EC 4.1.3.17), encoded by rpj:N234_26325.

Genes: vbc:C5Q97_18630, pfac:PFJ30894_00157, arf:AR1Y2_2158, pfac:PFJ30894_01831, pfac:PFJ30894_00450, bfs:BF9343_2051, rsc:RCFBP_11121, bxe:Bxe_B1954, pse:NH8B_3548, pfac:PFJ30894_00482, bson:S101395_01053, rpj:N234_26325